Coproplasma_avistercoris_corn_gapFilled_adapted (ParkinsonLab/Chicken_microbiome): L-phenylalanine biosynthesis I
Organism: an organism or community that the file does not name
3 reactions and 2 genes.

1. L-Tryptophan:2-oxoglutarate aminotransferase (rxn00483_c0), EC 2.6.1.1, 2.6.1.57, 2.6.1.27
   2-Oxoglutarate + L-Tryptophan <=> L-Glutamate + Indolepyruvate  (cytosol)
   Genes: k141_278_295_1479 or k141_542_6344_5190

2. L-Phenylalanine:2-oxoglutarate aminotransferase (rxn00493_c0), EC 2.6.1.1, 2.6.1.57, 2.6.1.27
   2-Oxoglutarate + L-Phenylalanine <=> L-Glutamate + Phenylpyruvate  (cytosol)
   Genes: k141_278_295_1479 or k141_542_6344_5190

3. 5-Hydroxy-L-tryptophan:2-oxoglutarate aminotransferase (rxn01947_c0), EC 2.6.1.1, 2.6.1.57, 2.6.1.27
   2-Oxoglutarate + 5-Hydroxy-L-tryptophan <=> L-Glutamate + 5-Hydroxyindolepyruvate  (cytosol)
   Genes: k141_278_295_1479 or k141_542_6344_5190